Aminobenzoate degradation in Gardnerella vaginalis JCP7275
Subsystem of 1261057.4 (emmamglass/Gardnerella_Pangenome), a genome-scale metabolic model of Gardnerella vaginalis JCP7275. It holds 3 reactions and 3 genes.
The model file names no subsystems; reactions are grouped by the subsystem or pathway that their identifiers have in BiGG, VMH, KEGG or MetaCyc, so a group may be only a fragment of its pathway.
Identifiers like vei:Veis_0353 are KEGG genes, often of other species, which seem to stand in for this genome's matching genes.

1. nitrosobenzene:NADP+ oxidoreductase (rxn31962_c), EC 1.7.1.-
   Nitrobenzol + NADPH + H+ <-> Nitrosobenzene + H2O + NADP  (cytosol)
   Genes: ag:AAK26512

2. hydroxylaminobenzene:NADP+ oxidoreductase (rxn32220_c), EC 1.7.1.-
   NADPH + H+ + Nitrosobenzene <-> N-Hydroxyarylamine + NADP  (cytosol)
   Genes: ag:AAK26512

3. Acylamide aminohydrolase (rxn03869_c), EC 3.5.1.4
   Benzamide + H2O -> Benzoate + NH3  (cytosol)
   Genes: vei:Veis_0353 or lagg:B0E33_10030